eco_can_v2 (matthewmoore1/Limonene-Project): Exchange and demand reactions
Organism: Escherichia coli str. K-12 substr. MG1655
332 reactions.

Boundary reactions, cytoplasm, leaves the system: p-Cresol; Aminoacetaldehyde; (2R,4S)-2-methyl-2,3,3,4-tetrahydroxytetrahydrofuran; Oxamate; Tetrahydrocannabinolic acid; Cannabidiolic acid.

Boundary reactions, extracellular, leaves the system: (R)-Propane-1,2-diol; (S)-Propane-1,2-diol; 1,4-alpha-D-glucan; 1,5-Diaminopentane; 2',3'-Cyclic AMP; 2',3'-Cyclic CMP; 2',3'-Cyclic GMP; 2',3'-Cyclic UMP; 2,3-diaminopropionate; meso-2,6-Diaminoheptanedioate; 2-Dehydro-3-deoxy-D-gluconate; 3,4-Dihydroxyphenylacetaldehyde; 3'-AMP; 3'-cmp; 3'-GMP; 3-hydroxycinnamic acid; 3-Hydroxypropanoate; 3-(3-hydroxy-phenyl)propionate; 3'-UMP; 4-Aminobutanoate; 4-Hydroxyphenylacetaldehyde; 5-Dehydro-D-gluconate; 5-Methylthio-D-ribose; L-alanine-D-glutamate; L-alanine-D-glutamate-meso-2,6-diaminoheptanedioate; L-alanine-D-glutamate-meso-2,6-diaminoheptanedioate-D-alanine; L-alanine-L-glutamate; Acetate; Acetoacetate; Acetaldehyde; N-Acetyl-D-galactosamine; N-Acetyl-D-galactosamine 1-phosphate; N-Acetyl-D-glucosamine; N-Acetyl-D-glucosamine 1-phosphate; N-Acetyl-D-mannosamine; N-Acetylmuramate; N-Acetylneuraminate; 4-Amino-4-deoxy-L-arabinose modified core oligosaccharide lipid A; O-Acetyl-L-serine; Adenine; Adenosine; Adenosylcobalamin; silver; Agmatine; 2-Oxoglutarate; beta-Alanine; D-Alanine; D-Alanyl-D-alanine; D-Allose; Allantoin; AMP; N-Acetyl-D-glucosamine(anhydrous)N-Acetylmuramic acid; L-Arabinose; Arbutin; aerobactin minus Fe3; Aerobactin; L-Ascorbate; L-Asparagine; arsenite; Butyrate (n-C4:0); butanesulfonate; Cobinamide; Cadmium; Cys-Gly; N,N'-diacetylchitobiose; Citrate; Chloramphenicol; CMP; core oligosaccharide lipid A; core oligosaccharide lipid A diphosphate; coprogen; coprogen unloaded (no Fe(III)); L-Carnitine; D-Carnitine; Cytosine; Cu+; Hydrogen cyanide; Cyanate; D-Cysteine; Cytidine; Deoxyadenosine; dAMP; Decanoate (n-C10:0); dCMP; Deoxycytidine; Dodecanoate (n-C12:0); dGMP; Deoxyguanosine; Dihydroxyacetone; dIMP; Deoxyinosine; Dimethyl sulfide; Dimethyl sulfoxide; Dopamine; doxorubicin; dTMP; dUMP; Deoxyuridine; (enterobacterial common antigen)x4 core oligosaccharide lipid A; phosphoethanolamine KDO(2)-lipid (A); Enterochelin; Ethanolamine; ethanesulfonate; Ethanol; D-Fructose 6-phosphate; Formaldehyde; Fe(III)dicitrate; ferric 2,3-dihydroxybenzoylserine; Fe(III)hydroxamate; Fe(III)hydoxamate, unloaded; Ferrichrome; Ferrichrome minus Fe(III); Fe-enterobactin; ferroxamine; ferroxamine minus Fe(3); Formate; D-Fructose; fructoselysine; D-Fructuronate; L-Fucose; Fumarate; fusidic acid; D-Glucose 1-phosphate; sn-Glycero-3-phosphocholine; sn-Glycero-3-phosphoethanolamine; Glycerophosphoglycerol; sn-Glycero-3-phospho-1-inositol; Glycerophosphoserine; D-Glucose 6-phosphate; D-Galactose; beta D-Galactose; alpha-D-Galactose 1-phosphate; D-Galactarate; D-Galactonate; L-Galactonate; Galactitol; D-Galacturonate; D-Glucosamine; D-Glucosamine 6-phosphate; gamma-butyrobetaine; GDP; D-Gluconate; D-Glucarate; D-Glucuronate; D-Glucuronate 1-phosphate; L-Glutamine; D-Glyceraldehyde; Glycine betaine; (R)-Glycerate; Glycerol 2-phosphate.

Boundary reactions, extracellular, leaves the system: Glycerol 3-phosphate; Glycolate; GMP; Guanosine; Oxidized glutathione; Reduced glutathione; GTP; Guanine; H2; Hydrogen peroxide; Hydrogen sulfide; hepta-acylated core oligosaccharide lipid A (E. coli); hepta-acylated KDO(2)-lipid (A); Hexadecanoate (n-C16:0); Hexadecenoate (n-C16:1); Hg2+; L-Homoserine; Hexanoate (n-C6:0); Hypoxanthine; L-Idonate; IMP; Indole; myo-Inositol; Inosine; Isethionic acid; KDO(2)-lipid IV(A); D-Lactate; L-Lactate; Lactose; KDO(2)-lipid (A); cold adapted KDO(2)-lipid (A); Lipoate; L-Lyxose; D-Malate; L-Malate; Maltose; Maltohexaose; Maltopentaose; Maltotriose; Maltotetraose; D-Mannose; D-Mannose 6-phosphate; 2(alpha-D-Mannosyl)-D-glycerate; Melibiose; Methanol; D-Methionine; L-methionine-R-sulfoxide; L-Methionine Sulfoxide; minocycline; myo-Inositol hexakisphosphate; S-Methyl-L-methionine; D-Mannitol; methanesulfonate; Nitrous oxide; Nicotinate; NMN; Nitric oxide; Nitrite; Nitrate; novobiocin; (O16 antigen)x4 core oligosaccharide lipid A; Superoxide anion; octadecanoate (n-C18:0); octadecenoate (n-C18:1); octanoate (n-C8:0); Ornithine; Orotate; Phenylacetaldehyde; Phenethylamine; Protoheme; Propionate (n-C3:0); Propanal; Phenylpropanoate; Phosphonate; L-Prolinylglycine; psicoselysine; O-Phospho-L-serine; Putrescine; Pyridoxamine; Pyridoxal; Pyruvate; Quinate; alpha-D-Ribose 5-phosphate; rifampin; D-Ribose; L-Rhamnose; D-Sorbitol; D-Serine; Shikimate; sulfur dioxide; Sulfite; Spermidine; Succinate; Sucrose; sulfoacetate; D-tartrate; L-tartrate; Taurine; Thiocyanate; L-Threonine O-3-phosphate; Thymine; Thymidine; trimethylamine; Trimethylamine N-oxide; Trehalose; Thiosulfate; tetradecanoate (n-C14:0); tetradecenoate (n-C14:1); tetracycline; Tyramine; Phosphotyrosine; UDP-N-acetyl-D-glucosamine; UDP-N-acetyl-D-galactosamine; UDPglucose; UDPgalactose; UDP-D-glucuronate; UMP; Uracil; Urea; Uridine; Xanthine; Xanthosine 5'-phosphate; Xanthosine; D-Xylose; L-Xylulose.

Boundary reactions, extracellular, both ways: L-Alanine; L-Arginine; L-Aspartate; Biotin; Calcium; Cob(I)alamin; Choline; Chloride; CO2; Co2+; Cu2+; L-Cysteine; Fe2+; Fe3+; D-Glucose; L-Glutamate; Glycine; Glycerol; H+; H2O; L-Histidine; L-Isoleucine; potassium; L-Leucine; L-Lysine; L-Methionine; magnesium; Mn2+; Molybdate; Sodium; Ammonium; nickel; O2; L-Phenylalanine; Phosphate; (R)-Pantothenate; L-Proline; Pyridoxine; Selenate; L-Serine; selenite; Sulfate; Thiamin; L-Threonine; L-Tryptophan; tungstate; L-Tyrosine; L-Valine; Zinc.

Boundary reactions, extracellular, enters the system: Tetrahydrocannabinolic acid; Cannabidiolic acid.